Pathway: Bacterial secretion system - Aeromonas hydrophila subsp. hydrophila AL09-71
KEGG pathway ahr03070
Organism: Aeromonas hydrophila subsp. hydrophila AL09-71 (Prokaryotes > Bacteria > other Gammaproteobacteria > Aeromonas)
Derived from the reference map by orthology, which does not show that the pathway is active here.
Class: Environmental Information Processing > Membrane transport

Genes:
  V428_19320: membrane protein [K12340]
  tolC (V428_20850): outer membrane channel protein [K12340]
  V428_03060: general secretion pathway protein GspD [K02453]
  V428_03055: general secretion pathway protein GspC [K02452]
  V428_03070: general secretion pathway protein GspF [K02455]
  V428_03075: general secretion pathway protein GspG [K02456]
  V428_03085: general secretion pathway protein GspH [K02457]
  V428_03090: general secretion pathway protein GspI [K02458]
  V428_03095: general secretion pathway protein GspJ [K02459]
  V428_03100: type II secretion protein K [K02460]
  V428_03105: general secretion pathway protein GspL [K02461]
  V428_03110: type II secretion protein M [K02462]
  V428_03065: general secretion pathway protein GspE [K02454; EC 7.4.2.8]
  secD (V428_09850): preprotein translocase subunit SecD [K03072]
  secD (V428_14255): preprotein translocase subunit SecD [K03072]
  V428_09855: preprotein translocase subunit SecF [K03074]
  V428_14250: preprotein translocase subunit SecF [K03074]
  V428_22220: preprotein translocase subunit SecE [K03073]
  V428_18345: preprotein translocase subunit SecG [K03075]
  secY (V428_01735): preprotein translocase subunit SecY [K03076]
  yajC (V428_09845): preprotein translocase subunit YajC [K03210]
  V428_23275: membrane protein insertase [K03217]
  secA (V428_21415): preprotein translocase subunit SecA [K03070; EC 7.4.2.8]
  V428_01965: cell division protein FtsY [K03110]
  V428_01565: preprotein translocase subunit SecB [K03071]
  V428_03565: signal recognition particle [K03106; EC 3.6.5.4]
  tatA (V428_00515): preprotein translocase subunit SecA [K03116]
  V428_01910: preprotein translocase subunit TatA [K03116]
  V428_00520: preprotein translocase subunit TatB [K03117]
  V428_00525: twin-arginine protein translocation system subunit TatC [K03118]
  V428_06195: type IV secretion protein Rhs [K11904]
  V428_10300: type IV secretion protein Rhs [K11904]
